Pathway: Polyketide sugar unit biosynthesis - Mycobacterium avium subsp. paratuberculosis K-10
KEGG pathway mpa00523
Organism: Mycobacterium avium subsp. paratuberculosis K-10 (Prokaryotes > Bacteria > Actinomycetota > Mycobacterium)
The steps and any description are KEGG's general ones. This genome's genes are matched to them by orthology.
Class: Metabolism > Metabolism of terpenoids and polyketides

dTDP-L-Rha biosynthesis, Glc-1P => dTDP-L-Rha (module M00793, complete in this genome)
(1) D-Glucose 1-phosphate => dTDP-glucose. dTTP + D-Glucose 1-phosphate <=> Diphosphate + dTDP-glucose (R02328, EC 2.7.7.24). Catalysed by glucose-1-phosphate thymidylyltransferase: rmlA (MAP_3828).
(2) dTDP-glucose => dTDP-4-oxo-6-deoxy-D-glucose. dTDP-glucose <=> dTDP-4-oxo-6-deoxy-D-glucose + H2O (R06513, EC 4.2.1.46). Catalysed by dTDP-glucose 4,6-dehydratase: MAP_3248, rmlB (MAP_4225c).
(3) dTDP-4-oxo-6-deoxy-D-glucose <=> dTDP-4-dehydro-beta-L-rhamnose (R06514, EC 5.1.3.13). Catalysed by dTDP-4-dehydrorhamnose 3,5-epimerase: MAP_0965c, rmlC (MAP_4224c).
(4) dTDP-4-dehydro-beta-L-rhamnose => dTDP-L-rhamnose. dTDP-L-rhamnose + NADP+ <=> dTDP-4-dehydro-beta-L-rhamnose + NADPH + H+ (R02777, EC 1.1.1.133). Catalysed by dTDP-4-dehydrorhamnose reductase: rmlD (MAP_3380c).

Further reactions
dTDP-6-deoxy-beta-L-talose <=> dTDP-L-rhamnose (R10279, EC 5.1.3.25). Catalysed by dTDP-L-rhamnose 4-epimerase: MAP_4031, MAP_4032.

Compounds on the reference map, across all species
D-Glucose 1-phosphate; dTDP-4-dehydro-beta-L-rhamnose; dTDP-glucose; dTDP-6-deoxy-beta-L-talose; dTDP-L-rhamnose; dTDP-4-amino-4,6-dideoxy-D-glucose; dTDP-D-glucuronate; dTDP-3,4-dioxo-2,6-dideoxy-D-glucose; dTDP-D-fucose; dTDP-4-dimethylamino-4,6-dideoxy-5-C-methyl-D-allose; dTDP-4-oxo-5-C-methyl-L-rhamnose; dTDP-4-amino-4,6-dideoxy-5-C-methyl-D-allose; dTDP-4-oxo-6-deoxy-D-glucose; dTDP-3-oxo-6-deoxy-D-glucose; dTDP-3-oxo-4,6-dideoxy-D-glucose; dTDP-3-amino-3,4,6-trideoxy-D-glucose; dTDP-D-desosamine; dTDP-6-deoxy-D-allose; dTDP-3-methyl-4-oxo-2,6-dideoxy-L-allose; dTDP-L-mycarose; Maltol; dTDP-L-megosamine; dTDP-L-olivose; dTDP-L-oleandrose; dTDP-4-oxo-2,6-dideoxy-D-glucose; dTDP-3-amino-3,6-dideoxy-D-glucose; dTDP-4-oxo-6-deoxy-D-allose; dTDP-4-oxo-2,6-dideoxy-L-mannose; dTDP-4-oxo-2,6-dideoxy-D-allose; dTDP-D-mycaminose; dTDP-3-amino-2,3,6-trideoxy-4-keto-D-glucose; dTDP-5-dimethyl-L-lyxose; dTDP-3-oxo-2,6-dideoxy-D-glucose; dTDP-2,6-dideoxy-D-kanosamine; dTDP-D-angolosamine; dTDP-4-oxo-2,3,6-trideoxy-D-glucose; dTDP-4-amino-2,3,4,6-tetradeoxy-D-glucose; dTDP-D-forosamine; dTDP-3-methyl-4-oxo-2,6-dideoxy-D-glucose; dTDP-3-amino-3,6-dideoxy-alpha-D-galactopyranose; dTDP-3-dimethylamino-3,6-dideoxy-alpha-D-galactopyranose; dTDP-3-dehydro-6-deoxy-alpha-D-galactopyranose; dTDP-3-acetamido-3,6-dideoxy-alpha-D-galactopyranose; dTDP-alpha-D-fucofuranose; dTDP-3-O-methyl-4-oxo-2,6-dideoxy-L-mannose; dTDP-3-N,N-dimethylamino-2,3,6-trideoxy-4-keto-D-glucose; dTDP-3-N,N-dimethylamino-4-oxo-2,3,6-trideoxy-L-allose; dTDP-4-hydroxyamino-4,6-dideoxy-alpha-D-glucose; dTDP-4-deoxy-4-thio-alpha-D-digitoxose; dTDP-3-O-methyl-beta-L-rhamnose; dTDP-4-oxo-alpha-D-xylose; dTDP-4-oxo-2-deoxy-alpha-D-pentos-2-ene; dTDP-4-oxo-2-deoxy-beta-L-xylose; dTDP-4-amino-2,4-dideoxy-beta-L-xylose; dTDP-4-methylamino-2,4-dideoxy-beta-L-xylose; dTDP-4-ethylamino-3-O-methyl-2,4-dideoxy-L-threo-pentopyranose; dTDP-3-methyl-4-oxo-alpha-D-ribopyranose; dTDP-madurosamine

Modules complete in this genome
dTDP-L-Rha biosynthesis, Glc-1P => dTDP-L-Rha (M00793)
